# Pentose phosphate pathway - Anoxybacillus sp. B2M1
KEGG pathway anm00030
Organism: Anoxybacillus sp. B2M1 (Prokaryotes > Bacteria > Bacilli > Anoxybacillus)
Projected from a reference pathway through KEGG orthologs, so not all of it need apply to this organism.
Class: Metabolism > Carbohydrate metabolism

The pentose phosphate pathway is a process of glucose turnover that produces NADPH as reducing equivalents and pentoses as essential parts of nucleotides. There are two different phases in the pathway. One is irreversible oxidative phase in which glucose-6P is converted to ribulose-5P by oxidative decarboxylation, and NADPH is generated. The other is reversible non-oxidative phase in which phosphorylated sugars are interconverted to generate xylulose-5P, ribulose-5P, and ribose-5P. Phosphoribosyl pyrophosphate (PRPP) formed from ribose-5P is an activated compound used in the biosynthesis of histidine and purine/pyrimidine nucleotides. This pathway map also shows the Entner-Doudoroff pathway where 6-P-gluconate is dehydrated and then cleaved into pyruvate and glyceraldehyde-3P.

Pentose phosphate pathway, non-oxidative phase, fructose-6P => ribose-5P (module M00007, complete in this genome):
(1) D-Fructose 6-phosphate + D-Glyceraldehyde 3-phosphate <=> D-Erythrose 4-phosphate + D-Xylulose 5-phosphate (R01067, EC 2.2.1.1). Catalysed by transketolase: tkt (GFC28_1087), GFC28_742, GFC28_743.
(2) D-Erythrose 4-phosphate + D-Fructose 6-phosphate <=> Sedoheptulose 7-phosphate + D-Glyceraldehyde 3-phosphate. Sedoheptulose 7-phosphate + D-Glyceraldehyde 3-phosphate <=> D-Erythrose 4-phosphate + D-Fructose 6-phosphate (R08575, EC 2.2.1.2). Catalysed by transaldolase: fsa (GFC28_2794).
(3) Sedoheptulose 7-phosphate + D-Glyceraldehyde 3-phosphate <=> D-Ribose 5-phosphate + D-Xylulose 5-phosphate (R01641, EC 2.2.1.1). Catalysed by transketolase: tkt, GFC28_742, GFC28_743.
(4) D-Xylulose 5-phosphate <=> D-Ribulose 5-phosphate. D-Ribulose 5-phosphate <=> D-Xylulose 5-phosphate (R01529, EC 5.1.3.1). Catalysed by ribulose-phosphate 3-epimerase: rpe (GFC28_1278), rpe (GFC28_340).
(5) D-Ribulose 5-phosphate <=> D-Ribose 5-phosphate. D-Ribose 5-phosphate <=> D-Ribulose 5-phosphate (R01056, EC 5.3.1.6). Catalysed by ribose 5-phosphate isomerase B: rpiB (GFC28_2813).

Formaldehyde assimilation, ribulose monophosphate pathway (module M00345, complete in this genome):
(1) D-Ribulose 5-phosphate + Formaldehyde <=> D-arabino-Hex-3-ulose 6-phosphate (R05338, EC 4.1.2.43). Catalysed by 3-hexulose-6-phosphate synthase: GFC28_662.
(2) D-arabino-Hex-3-ulose 6-phosphate <=> D-Fructose 6-phosphate (R05339, EC 5.3.1.27). Catalysed by 6-phospho-3-hexuloisomerase: hxlB (GFC28_663).
(3) D-Fructose 6-phosphate => D-Fructose 1,6-bisphosphate. ATP + D-Fructose 6-phosphate <=> ADP + D-Fructose 1,6-bisphosphate (R00756, EC 2.7.1.11). Catalysed by 6-phosphofructokinase 1: pfkA (GFC28_3411).
(4) D-Fructose 1,6-bisphosphate <=> D-Glyceraldehyde 3-phosphate. D-Fructose 1,6-bisphosphate <=> Glycerone phosphate + D-Glyceraldehyde 3-phosphate (R01068, EC 4.1.2.13). Catalysed by fructose-bisphosphate aldolase, class II: GFC28_278, fba (GFC28_2793).

Pentose phosphate pathway (Pentose phosphate cycle) (module M00004, partly present):
(1) beta-D-Glucose 6-phosphate => D-Glucono-1,5-lactone 6-phosphate. beta-D-Glucose 6-phosphate + NADP+ <=> D-Glucono-1,5-lactone 6-phosphate + NADPH + H+ (R02736, EC 1.1.1.363, 1.1.1.49). Catalysed by glucose-6-phosphate 1-dehydrogenase: zwf (GFC28_21). Alternatively: beta-D-Glucose 6-phosphate + NAD+ <=> D-Glucono-1,5-lactone 6-phosphate + NADH + H+ (R10907, EC 1.1.1.363). Catalysed by glucose-6-phosphate 1-dehydrogenase: zwf.
(2) D-Glucono-1,5-lactone 6-phosphate => 6-Phospho-D-gluconate. Reaction R02035. No gene is listed for this step.
(3) 6-Phospho-D-gluconate => D-Ribulose 5-phosphate. 6-Phospho-D-gluconate + NADP+ <=> D-Ribulose 5-phosphate + CO2 + NADPH + H+ (R01528, EC 1.1.1.44). Catalysed by 6-phosphogluconate dehydrogenase: gnd (GFC28_17). Alternatively: 6-Phospho-D-gluconate + NAD+ <=> D-Ribulose 5-phosphate + CO2 + NADH + H+ (R10221, EC 1.1.1.343). Catalysed by 6-phosphogluconate dehydrogenase: gnd.
(4) D-Ribulose 5-phosphate <=> D-Xylulose 5-phosphate. Reaction R01529 (rpe), as in step 4 of module M00007.
(5) From the product of step 3: D-Ribulose 5-phosphate <=> D-Ribose 5-phosphate. Reaction R01056 (rpiB), as in step 5 of module M00007.
(6) D-Ribose 5-phosphate + D-Xylulose 5-phosphate <=> Sedoheptulose 7-phosphate + D-Glyceraldehyde 3-phosphate. Reaction R01641 (tkt, GFC28_742, GFC28_743), as in step 3 of module M00007.
(7) Sedoheptulose 7-phosphate + D-Glyceraldehyde 3-phosphate <=> D-Erythrose 4-phosphate + D-Fructose 6-phosphate. Reaction R08575 (fsa), as in step 2 of module M00007.
(8) D-Erythrose 4-phosphate + D-Xylulose 5-phosphate <=> D-Fructose 6-phosphate + D-Glyceraldehyde 3-phosphate. Reaction R01067 (tkt, GFC28_742, GFC28_743), as in step 1 of module M00007.
(9) D-Fructose 6-phosphate <=> alpha-D-Glucose 6-phosphate. alpha-D-Glucose 6-phosphate <=> D-Fructose 6-phosphate (R13199, EC 5.3.1.9). Catalysed by glucose-6-phosphate isomerase: pgi (GFC28_3245).
(10) alpha-D-Glucose 6-phosphate <=> beta-D-Glucose 6-phosphate (R02739, EC 5.3.1.9). Catalysed by glucose-6-phosphate isomerase: pgi.

Further reactions:
  2-Dehydro-3-deoxy-6-phospho-D-gluconate <=> D-Glyceraldehyde 3-phosphate + Pyruvate (R05605, EC 4.1.2.14). Catalysed by 2-dehydro-3-deoxyphosphogluconate aldolase / (4S)-4-hydroxy-2-oxoglutarate aldolase: eda (GFC28_1030).
  D-Ribose 5-phosphate <=> 5-Phospho-alpha-D-ribose 1-diphosphate. ATP + D-Ribose 5-phosphate <=> AMP + 5-Phospho-alpha-D-ribose 1-diphosphate (R01049, EC 2.7.6.1). Catalysed by ribose-phosphate pyrophosphokinase: prs (GFC28_2631).
  2-Dehydro-3-deoxy-D-gluconate => 2-Dehydro-3-deoxy-6-phospho-D-gluconate. ATP + 2-Dehydro-3-deoxy-D-gluconate <=> ADP + 2-Dehydro-3-deoxy-6-phospho-D-gluconate (R01541, EC 2.7.1.45). Catalysed by 2-dehydro-3-deoxygluconokinase: GFC28_1029, GFC28_659.
  D-Fructose 1,6-bisphosphate => D-Fructose 6-phosphate. D-Fructose 1,6-bisphosphate + H2O <=> D-Fructose 6-phosphate + Orthophosphate (R00762, EC 3.1.3.11). Catalysed by fructose-1,6-bisphosphatase II: glpX (GFC28_2796).
  alpha-D-Glucose 6-phosphate <=> beta-D-Fructose 6-phosphate (R02740, EC 5.3.1.9). Catalysed by glucose-6-phosphate isomerase: pgi.
  D-Gluconic acid => 6-Phospho-D-gluconate. ATP + D-Gluconic acid <=> ADP + 6-Phospho-D-gluconate (R01737, EC 2.7.1.12). Catalysed by gluconokinase: GFC28_1003.
  D-Ribose <=> D-Ribose 5-phosphate. ATP + D-Ribose <=> ADP + D-Ribose 5-phosphate (R01051, EC 2.7.1.15). Catalysed by ribokinase: rbsK (GFC28_2862), rbsK (GFC28_341).
  alpha-D-Ribose 1-phosphate <=> D-Ribose 5-phosphate (R01057, EC 5.4.2.2, 5.4.2.7). Catalysed by phosphoglucomutase: pgcA (GFC28_1975); phosphopentomutase: deoB (GFC28_42).
  2-Deoxy-D-ribose 1-phosphate <=> 2-Deoxy-D-ribose 5-phosphate (R02749, EC 5.4.2.7). Catalysed by phosphopentomutase: deoB.
  2-Deoxy-D-ribose 5-phosphate <=> D-Glyceraldehyde 3-phosphate. 2-Deoxy-D-ribose 5-phosphate <=> D-Glyceraldehyde 3-phosphate + Acetaldehyde (R01066, EC 4.1.2.4). Catalysed by deoxyribose-phosphate aldolase: deoC (GFC28_3666).
  Deoxyribose <=> 2-Deoxy-D-ribose 5-phosphate. 2-Deoxy-D-ribose 5-phosphate + ADP <=> Deoxyribose + ATP (R02750, EC 2.7.1.15). Catalysed by ribokinase: rbsK.

Modules complete in this genome:
  Formaldehyde assimilation, ribulose monophosphate pathway (M00345)
  PRPP biosynthesis, ribose-5P => PRPP (M00005)
  Pentose phosphate pathway, non-oxidative phase, fructose-6P => ribose-5P (M00007)
